One subsystem of MEint3864Balanced (celawson87/reverseEcology), a genome-scale metabolic model of an organism or community that the file does not name: 10 reactions and 1 gene.

reaction | equation | compartment | EC | gene rule | PMID
myristoyl-lipoteichoic acid synthesis (n=24), linked, N-acetylglucosamine substituted | Myristoyllipoteichoic acid (n=24), linked, unsubstituted + 24 UDP-N-acetylglucosamine <-> 24 UDP + Myristoyllipoteichoic acid (n=24), linked, N-acetyl-D-glucosamine | cytoplasm | 2.7.8.- | kb|g.236119.CDS.468 | -
anteisoheptadecanoyl-lipoteichoic acid synthesis (n=24), linked, N-acetylglucosamine substituted | 24 UDP-N-acetylglucosamine + Anteisoheptadecanoyllipoteichoic acid (n=24), linked, unsubstituted <-> 24 UDP + Anteisoheptadecanoyllipoteichoic acid (n=24), linked, N-acetyl-D-glucosamine | cytoplasm | 2.7.8.- | kb|g.236119.CDS.468 | -
isohexadecanoyl-lipoteichoic acid synthesis (n=24), linked, N-acetylglucosamine substituted | 24 UDP-N-acetylglucosamine + Isohexadecanoyllipoteichoic acid (n=24), linked, unsubstituted <-> 24 UDP + Isohexadecanoyllipoteichoic acid (n=24), linked, N-acetyl-D-glucosamine | cytoplasm | 2.7.8.- | kb|g.236119.CDS.468 | -
stearoyl-lipoteichoic acid synthesis (n=24), linked, N-acetylglucosamine substituted | 24 UDP-N-acetylglucosamine + Stearoyllipoteichoic acid (n=24), linked, unsubstituted <-> 24 UDP + Stearoyllipoteichoic acid (n=24), linked, N-acetyl-D-glucosamine | cytoplasm | 2.7.8.- | kb|g.236119.CDS.468 | -
palmitoyl-lipoteichoic acid synthesis (n=24), linked, N-acetylglucosamine substituted | 24 UDP-N-acetylglucosamine + Palmitoyllipoteichoic acid (n=24), linked, unsubstituted <-> 24 UDP + Palmitoyllipoteichoic acid (n=24), linked, N-acetyl-D-glucosamine | cytoplasm | 2.7.8.- | kb|g.236119.CDS.468 | -
isotetradecanoyl-lipoteichoic acid synthesis (n=24), linked, N-acetylglucosamine substituted | 24 UDP-N-acetylglucosamine + Isotetradecanoyllipoteichoic acid (n=24), linked, unsubstituted <-> 24 UDP + Isotetradecanoyllipoteichoic acid (n=24), linked, N-acetyl-D-glucosamine | cytoplasm | 2.7.8.- | kb|g.236119.CDS.468 | -
isoheptadecanoyl-lipoteichoic acid synthesis (n=24), linked, N-acetylglucosamine substituted | 24 UDP-N-acetylglucosamine + Isoheptadecanoyllipoteichoic acid (n=24), linked, unsubstituted <-> 24 UDP + Isoheptadecanoyllipoteichoic acid (n=24), linked, N-acetyl-D-glucosamine | cytoplasm | 2.7.8.- | kb|g.236119.CDS.468 | -
anteisopentadecanoyl-lipoteichoic acid synthesis (n=24), linked, N-acetylglucosamine substituted | 24 UDP-N-acetylglucosamine + Anteisopentadecanoyllipoteichoic acid (n=24), linked, unsubstituted <-> 24 UDP + Anteisopentadecanoyllipoteichoic acid (n=24), linked, N-acetyl-D-glucosamine | cytoplasm | 2.7.8.- | kb|g.236119.CDS.468 | -
UDP-N-acetylglucosamine:undecaprenylphosphate N-acetylglucosamine -1-phosphate transferase | UDP-N-acetylglucosamine + Undecaprenylphosphate <-> UMP + Undecaprenyl diphospho N-acetyl-glucosamine | cytoplasm | 2.7.8.33 | kb|g.236119.CDS.468 | -
isopentadecanoyl-lipoteichoic acid synthesis (n=24), linked, N-acetylglucosamine substituted | 24 UDP-N-acetylglucosamine + Isopentadecanoyllipoteichoic acid (n=24), linked, unsubstituted <-> 24 UDP + Isopentadecanoyllipoteichoic acid (n=24), linked, N-acetyl-D-glucosamine | cytoplasm | 2.7.8.- | kb|g.236119.CDS.468 | -

Subsystem: Teichoic and lipoteichoic acids biosynthesis|Methicillin resistance in Staphylococci|Teichuronic acid biosynthesis